1382924.3 (emmamglass/Bacterial_Pathogens_GENRE_Database): Starch and sucrose metabolism
Organism: Helicobacter pylori oki422
3 reactions and 3 genes.
The model file names no subsystems; reactions are grouped by the subsystem or pathway that their identifiers have in BiGG, VMH, KEGG or MetaCyc, so a group may be only a fragment of its pathway.
Identifiers like deo:CAY53_10930 are KEGG genes, often of other species, which seem to stand in for this genome's matching genes.

1. UDP glucuronic epimerase (rxn38824_c), EC 5.1.3.6
   UDPglucuronate <-> UDPgalacturonate  (cytosol)
   Genes: deo:CAY53_10930

2. beta-D-Glucose 1-phosphate 1,6-phosphomutase (rxn01967_c), EC 5.4.2.6
   beta-D-Glucose 1-phosphate <-> beta-D-Glucose 6-phosphate  (cytosol)
   Genes: dds:Ddes_2045

3. UDP-glucose:glycogen 4-alpha-D-glucosyltransferase (rxn05800_c), EC 2.4.1.11, 2.4.1.12, 2.4.1.168
   UDP -> UDP-glucose  (cytosol)
   Genes: slac:SKTS_32390

Genes: deo:CAY53_10930, dds:Ddes_2045, slac:SKTS_32390